One subsystem of Path2Models BMID000000141827, a genome-scale metabolic model of Hydrogenobaculum sp. 3684: 4 reactions and 2 genes.
The model assigns no subsystems; reactions are grouped by the KEGG pathway of their KEGG reaction, so a group may be only a fragment of its pathway. Arrows are two-way because the pipeline did not curate directions.

1. L-Phenylalanine:2-oxoglutarate aminotransferase, EC 2.6.1.1
   PHENYLALANINE + 2-oxopentanedioic acid <-> 2-oxo-3-phenylpropanoate + L-glutamate  (intracellular)
   Genes: hyd:Hyd3684_1084 or hyd:Hyd3684_0417
   Evidence: PMID 9847135
   KEGG R00694

2. L-phenylalanine:NAD+ oxidoreductase (deaminating), EC 1.4.1.20
   PHENYLALANINE + H2O + adenosine 5'-{3-[1-(3-carbamoylpyridinio)-1,4-anhydro-D-ribitol-5-yl] diphosphate} <-> 2-oxo-3-phenylpropanoate + NH4(+) + adenosine 5'-{3-[1-(3-carbamoyl-1,4-dihydropyridin-1-yl)-1,4-anhydro-D-ribitol-5-yl] diphosphate} + H(+)  (intracellular)
   Genes: hyd:Hyd3684_0417 or hyd:Hyd3684_1084
   Evidence: PMID 9847135
   KEGG R00688

3. L-Phenylalanine:oxygen oxidoreductase (deaminating), EC 1.4.3.2
   PHENYLALANINE + H2O + O2 <-> 2-oxo-3-phenylpropanoate + NH4(+) + dihydrogen peroxide  (intracellular)
   Genes: hyd:Hyd3684_0417 or hyd:Hyd3684_1084
   Evidence: PMID 9847135
   KEGG R00689

4. L-phenylalanine:pyruvate aminotransferase, EC 2.6.1.58
   PHENYLALANINE + pyruvate <-> 2-oxo-3-phenylpropanoate + L-alanine  (intracellular)
   Genes: hyd:Hyd3684_0417 or hyd:Hyd3684_1084
   Evidence: PMID 9847135
   KEGG R00692

Subsystem: Phenylalanine metabolism